model_modified (SysBioChalmers/EnzymeConstrained_humanModels): Artificial
Organism: Homo sapiens
16 reactions.

- ATP + H2O -> ADP + Pi in the cytosol. human_ATPMaintenance, no gene assigned.
- 0.0778 alanine + 0.0531 arginine + 0.0373 asparagine + 0.0373 aspartate + 0.014 cysteine + 0.0778 glutamate + 0.0442 glutamine + 0.0697 glycine + 0.0205 histidine + 0.0502 isoleucine + 0.095 leucine + 0.0716 lysine + 0.023 methionine + 0.0363 phenylalanine + 0.0499 proline + 0.0679 serine + 0.0526 threonine + 0.0096 tryptophan + 0.0274 tyrosine + 0.0674 valine -> proteinPool in the cytosol. human_proteinPool, no gene assigned.
- 0.02 glycogen + 4.71 proteinPool + 80 growthMaintenance + 0.11 human_RNAPool + 0.09 human_DNAPool + lipidPool -> biomass in the cytosol. HumanGrowth, no gene assigned.
- biomass [cytosol] -> biomass [extracellular]. humanGrowthTransport, no gene assigned.
- ATP + H2O -> ADP + Pi + growthMaintenance in the cytosol. human_GrowthMaintenance, no gene assigned.
- 0.3 dAMP + 0.2 dCMP + 0.2 dGMP + 0.3 dTMP -> human_DNAPool in the cytosol. human_DNAPool, no gene assigned.
- 0.18 AMP + 0.3 CMP + 0.34 GMP + 0.18 UMP -> human_RNAPool in the cytosol. human_RNAPool, no gene assigned.
- ATP + 2 palmitate + sn-glycerol-3-phosphate -> AMP + PPi + phosphatidate in the cytosol. ApproxPhosphatidate, no gene assigned.
- CTP + phosphatidate -> PPi + CDP-diacylglycerol in the cytosol. ApproxCDPdiacylglycerol, no gene assigned.
- serine + CDP-diacylglycerol -> CMP + phosphatidylserine in the cytosol. ApproxPSerine, no gene assigned.
- 0.11 phosphatidylserine + 0.41 phosphatidylcholine + 0.38 phosphatidylethanolamine -> phosphatidylPool in the cytosol. PhosphatidylPool, no gene assigned.
- 0.04 cholesterol + 0.12 phosphatidylPool + 0.05 fattyAcidPool -> lipidPool in the cytosol. lipidPool, no gene assigned.
- choline + CDP-diacylglycerol -> CMP + phosphatidylcholine in the cytosol. ApproxPCholine, no gene assigned.
- ethanolamine + CDP-diacylglycerol -> CMP + phosphatidylethanolamine in the cytosol. ApproxPEthanolAmine, no gene assigned.
- H2O + 3 palmitate + sn-glycerol-3-phosphate -> Pi + fattyAcidPool in the cytosol. FattyAcidPool, no gene assigned.
Boundary reactions, extracellular, leaves the system: biomass.